A KEGG organism pathway
Organism: Taylorella equigenitalis ATCC 35865 (Prokaryotes > Bacteria > Betaproteobacteria > Taylorella)
The steps and any description are KEGG's general ones. This genome's genes are matched to them by orthology.

## Reactions
Succinate + Quinone => Fumarate + Hydroquinone. Quinone + Succinate <=> Hydroquinone + Fumarate (R02164, EC 1.3.5.1). Catalysed by succinate dehydrogenase flavoprotein subunit: sdhA (KUI_0975); succinate dehydrogenase iron-sulfur subunit: sdhB (KUI_0974); succinate dehydrogenase cytochrome b subunit: sdhC (KUI_0977); succinate dehydrogenase membrane anchor subunit: sdhD (KUI_0976).
Ubiquinone + NADH + H+ => Ubiquinol + NAD+. Ubiquinone + NADH + H+ + 4 H+ <=> Ubiquinol + NAD+ + 4 H+ (R11945, EC 7.1.1.2). Catalysed by NADH-quinone oxidoreductase subunit A: nuoA (KUI_0445); NADH-quinone oxidoreductase subunit B: nuoB (KUI_0446); NADH-quinone oxidoreductase subunit C: nuoC (KUI_0447); NADH-quinone oxidoreductase subunit D: nuoD (KUI_0448); NADH-quinone oxidoreductase subunit E: nuoE (KUI_0449); NADH-quinone oxidoreductase subunit F: nuoF (KUI_0450); NADH-quinone oxidoreductase subunit G: nuoG (KUI_0451); NADH-quinone oxidoreductase subunit H: nuoH (KUI_0452); NADH-quinone oxidoreductase subunit I: nuoI (KUI_0453); NADH-quinone oxidoreductase subunit J: nuoJ (KUI_0454); NADH-quinone oxidoreductase subunit K: nuoK (KUI_0455); NADH-quinone oxidoreductase subunit L: nuoL (KUI_0456); NADH-quinone oxidoreductase subunit M: nuoM (KUI_0457); NADH-quinone oxidoreductase subunit N: nuoN (KUI_0458).

## Other genes on the map
petA (KUI_1466): ubiquinol-cytochrome c reductase iron-sulfur subunit [K00411; EC 7.1.1.8]
petB (KUI_1465): cytochrome b [K00412]
petC (KUI_1464): cytochrome c1 [K00413]
ccoN1 (KUI_0570): cytochrome c oxidase subunit I [K00404; EC 7.1.1.9]
KUI_0571: putative cytochrome C oxidase subunit [K00405]
KUI_0572: putative cytochrome C oxidase subunit [K00407]
KUI_0573: putative cytochrome C oxidase subunit [K00406]
atpA (KUI_0160): ATP synthase subunit alpha [K02111; EC 7.1.2.2, 7.2.2.1]
atpD (KUI_0162): ATP synthase subunit beta [K02112; EC 7.1.2.2, 7.2.2.1]
atpG (KUI_0161): ATP synthase gamma chain [K02115]
atpH (KUI_0159): ATP synthase subunit delta [K02113]
atpC (KUI_0163): ATP synthase epsilon chain [K02114]
atpB (KUI_0156): ATP synthase subunit a [K02108]
atpF (KUI_0158): ATP synthase subunit b [K02109]
atpE (KUI_0157): ATP synthase c chain [K02110]
ppa (KUI_0929): inorganic pyrophophatase [K01507; EC 3.6.1.1]
KUI_0269: polyphosphate kinase 2 [K22468; EC 2.7.4.34]

The pathway described above: Oxidative phosphorylation - Taylorella equigenitalis ATCC 35865
KEGG pathway tea00190
Class: Metabolism > Energy metabolism

## Modules complete in this genome
Cytochrome c oxidase, cbb3-type (M00156)
NADH:quinone oxidoreductase, prokaryotes (M00144)
Succinate dehydrogenase, prokaryotes (M00149)
Cytochrome bc1 complex respiratory unit (M00151)
F-type ATPase, prokaryotes and chloroplasts (M00157)
